Cardiolipin Biosynthesis CL(8:0/16:0/22:0/25:0) (SMP0234485)

Organism: Homo sapiens
Category: Metabolite Pathway / Metabolic

Description:
Cardiolipin (CL) is an important component of the inner mitochondrial membrane where it constitutes about 20% of the total lipid composition. It is essential for the optimal function of numerous enzymes that are involved in mitochondrial energy metabolism (Wikipedia). Cardiolipin biosynthesis occurs mainly in the mitochondria, but there also exists an alternative synthesis route for CDP-diacylglycerol that takes place in the endoplasmic reticulum. This second route may supplement this pathway. All membrane-localized enzymes are coloured dark green in the image. First, dihydroxyacetone phosphate (or glycerone phosphate) from glycolysis is used by the cytosolic enzyme glycerol-3-phosphate dehydrogenase [NAD(+)] to synthesize sn-glycerol 3-phosphate. Second, the mitochondrial outer membrane enzyme glycerol-3-phosphate acyltransferase esterifies an acyl-group to the sn-1 position of sn-glycerol 3-phosphate to form 1-acyl-sn-glycerol 3-phosphate (lysophosphatidic acid or LPA). Third, the enzyme 1-acyl-sn-glycerol-3-phosphate acyltransferase converts LPA into phosphatidic acid (PA or 1,2-diacyl-sn-glycerol 3-phosphate) by esterifying an acyl-group to the sn-2 position of the glycerol backbone. PA is then transferred to the inner mitochondrial membrane to continue cardiolipin synthesis. Fourth, magnesium-dependent phosphatidate cytidylyltransferase catalyzes the conversion of PA into CDP-diacylglycerol. Fifth, CDP-diacylglycerol--glycerol-3-phosphate 3-phosphatidyltransferase synthesizes phosphatidylglycerophosphate (PGP). Sixth, phosphatidylglycerophosphatase and protein-tyrosine phosphatase dephosphorylates PGP to form phosphatidylglycerol (PG). Last, cardiolipin synthase catalyzes the synthesis of cardiolipin by transferring a phosphatidyl group from a second CDP-diacylglycerol to PG. It requires a divalent metal cation cofactor.

Reactions among these elements:
1. Dihydroxyacetone phosphate + NADH => Glycerol 3-phosphate + NAD; catalysed by Glycerol-3-phosphate dehydrogenase [NAD(+)], cytoplasmic (GPD1)
2. Octanoyl-CoA + Glycerol 3-phosphate => Coenzyme A + LysoPA(8:0/0:0); catalysed by Glycerol-3-phosphate acyltransferase (GPAM)

Proteins:
Glycerol-3-phosphate dehydrogenase [NAD(+)], cytoplasmic (GPD1, P21695); 1-Acyl-sn-glycerol-3-phosphate acyltransferase epsilon (AGPAT5, Q9NUQ2); Phosphatidate cytidylyltransferase 2 (CDS2, O95674); CDP-diacylglycerol--glycerol-3-phosphate 3-phosphatidyltransferase, mitochondrial (PGS1, Q32NB8); Phosphatidylglycerophosphatase and protein-tyrosine phosphatase 1 (PTPMT1, Q8WUK0); Cardiolipin synthase (CRLS1, Q9UJA2); Glycerol-3-phosphate acyltransferase

Genes in the diagram:
GPAM

Metabolites:
CDP-DG(22:0/25:0); Coenzyme A; Cytidine monophosphate; Cytidine triphosphate; Dihydroxyacetone phosphate; Glycerol 3-phosphate; Hydrogen Ion; LysoPA(8:0/0:0); NAD; NADH; Octanoyl-CoA; PA(8:0/16:0); PG(16:0/16:0); Phosphate; Pyrophosphate; Water

References:
PMID 16678169, PMID 21173190, PMID 22409430, PMID 16460752, PMID 24549054, PMID 7772607, PMID 14702039, PMID 17974005